One subsystem of Model Exported from COBRA Toolbox (emilpaulitz/PCM), a genome-scale metabolic model of an organism or community that the file does not name: 7 reactions and 107 genes (part 15 of 19).

(continued) and ATTaz_0_1G59500 and ATTaz_0_1G70150 and ATTaz_0_2G13910 and ATTaz_0_2G29660 and ATTaz_0_2G29860 and ATTaz_0_3G30370 and ATTaz_0_3G46400 and ATTaz_0_4G14310 and AtCg00070 and AtCg00080 and AtCg00220 and AtCg00300 and AtCg00550 and AtCg00560 and AtCg00570 and AtCg00580 and AtCg00690 and AtCg00700) or (ATTaz_0_CG10050 and ATTaz_0_CG10250 and ATTaz_0_CG10360 and ATTaz_0_CG10570 and ATTaz_0_CG10990 and ATTaz_0_1G42060 and ATTaz_0_1G59500 and ATTaz_0_1G70150 and ATTaz_0_2G13910 and ATTaz_0_2G29660 and ATTaz_0_2G29860 and ATTaz_0_3G30370 and ATTaz_0_3G46400 and ATTaz_0_4G14310 and AtCg00070 and AtCg00080 and AtCg00220 and AtCg00300 and AtCg00550 and AtCg00560 and AtCg00570 and AtCg00580 and AtCg00690 and AtCg00700) or (ATTaz_0_CG10050 and ATTaz_0_CG10250 and ATTaz_0_CG10360 and ATTaz_0_CG10560 and ATTaz_0_CG11000 and ATTaz_0_1G42060 and ATTaz_0_1G59500 and ATTaz_0_1G70150 and ATTaz_0_2G13910 and ATTaz_0_2G29660 and ATTaz_0_2G29860 and ATTaz_0_3G30370 and ATTaz_0_3G46400 and ATTaz_0_4G14310 and AtCg00070 and AtCg00080 and AtCg00220 and AtCg00300 and AtCg00550 and AtCg00560 and AtCg00570 and AtCg00580 and AtCg00690 and AtCg00700) or (ATTaz_0_CG10190 and ATTaz_0_CG10250 and ATTaz_0_CG10360 and ATTaz_0_CG10700 and ATTaz_0_CG10710 and ATTaz_0_1G42060 and ATTaz_0_1G59500 and ATTaz_0_1G70150 and ATTaz_0_2G13910 and ATTaz_0_2G29660 and ATTaz_0_2G29860 and ATTaz_0_3G30370 and ATTaz_0_3G46400 and ATTaz_0_4G14310 and AtCg00070 and AtCg00080 and AtCg00220 and AtCg00300 and AtCg00550 and AtCg00560 and AtCg00570 and AtCg00580 and AtCg00690 and AtCg00700) or (ATTaz_0_CG10110 and ATTaz_0_CG10310 and ATTaz_0_CG10360 and ATTaz_0_CG10570 and ATTaz_0_CG10850 and ATTaz_0_1G42060 and ATTaz_0_1G59500 and ATTaz_0_1G70150 and ATTaz_0_2G13910 and ATTaz_0_2G29660 and ATTaz_0_2G29860 and ATTaz_0_3G30370 and ATTaz_0_3G46400 and ATTaz_0_4G14310 and AtCg00070 and AtCg00080 and AtCg00220 and AtCg00300 and AtCg00550 and AtCg00560 and AtCg00570 and AtCg00580 and AtCg00690 and AtCg00700) or (ATTaz_0_CG10110 and ATTaz_0_CG10310 and ATTaz_0_CG10360 and ATTaz_0_CG10560 and ATTaz_0_CG10860 and ATTaz_0_1G42060 and ATTaz_0_1G59500 and ATTaz_0_1G70150 and ATTaz_0_2G13910 and ATTaz_0_2G29660 and ATTaz_0_2G29860 and ATTaz_0_3G30370 and ATTaz_0_3G46400 and ATTaz_0_4G14310 and AtCg00070 and AtCg00080 and AtCg00220 and AtCg00300 and AtCg00550 and AtCg00560 and AtCg00570 and AtCg00580 and AtCg00690 and AtCg00700) or (ATTaz_0_CG10110 and ATTaz_0_CG10310 and ATTaz_0_CG10360 and ATTaz_0_CG10700 and ATTaz_0_CG10710 and ATTaz_0_1G42060 and ATTaz_0_1G59500 and ATTaz_0_1G70150 and ATTaz_0_2G13910 and ATTaz_0_2G29660 and ATTaz_0_2G29860 and ATTaz_0_3G30370 and ATTaz_0_3G46400 and ATTaz_0_4G14310 and AtCg00070 and AtCg00080 and AtCg00220 and AtCg00300 and AtCg00550 and AtCg00560 and AtCg00570 and AtCg00580 and AtCg00690 and AtCg00700) or (ATTaz_0_CG10110 and ATTaz_0_CG10250 and ATTaz_0_CG10360 and ATTaz_0_CG10570 and ATTaz_0_CG10850 and ATTaz_0_1G42060 and ATTaz_0_1G59500 and ATTaz_0_1G70150 and ATTaz_0_2G13910 and ATTaz_0_2G29660 and ATTaz_0_2G29860 and ATTaz_0_3G30370 and ATTaz_0_3G46400 and ATTaz_0_4G14310 and AtCg00070 and AtCg00080 and AtCg00220 and AtCg00300 and AtCg00550 and AtCg00560 and AtCg00570 and AtCg00580 and AtCg00690 and AtCg00700) or (ATTaz_0_CG10110 and ATTaz_0_CG10250 and ATTaz_0_CG10360 and ATTaz_0_CG10560 and ATTaz_0_CG10860 and ATTaz_0_1G42060 and ATTaz_0_1G59500 and ATTaz_0_1G70150 and ATTaz_0_2G13910 and ATTaz_0_2G29660 and ATTaz_0_2G29860 and ATTaz_0_3G30370 and ATTaz_0_3G46400 and ATTaz_0_4G14310 and AtCg00070 and AtCg00080 and AtCg00220 and AtCg00300 and AtCg00550 and AtCg00560 and AtCg00570 and AtCg00580 and AtCg00690 and AtCg00700) or (ATTaz_0_CG10050 and ATTaz_0_CG10310 and ATTaz_0_CG10360 and ATTaz_0_CG10570 and ATTaz_0_CG10850 and ATTaz_0_1G42060 and ATTaz_0_1G59500 and ATTaz_0_1G70150 and ATTaz_0_2G13910 and ATTaz_0_2G29660 and ATTaz_0_2G29860 and ATTaz_0_3G30370 and ATTaz_0_3G46400 and ATTaz_0_4G14310 and AtCg00070 and AtCg00080 and AtCg00220 and AtCg00300 and AtCg00550 and AtCg00560 and AtCg00570 and AtCg00580 and AtCg00690 and AtCg00700) or (ATTaz_0_CG10050 and ATTaz_0_CG10310 and ATTaz_0_CG10360 and ATTaz_0_CG10560 and ATTaz_0_CG10860 and ATTaz_0_1G42060 and ATTaz_0_1G59500 and ATTaz_0_1G70150 and ATTaz_0_2G13910 and ATTaz_0_2G29660 and ATTaz_0_2G29860 and ATTaz_0_3G30370 and ATTaz_0_3G46400 and ATTaz_0_4G14310 and AtCg00070 and AtCg00080 and AtCg00220 and AtCg00300 and AtCg00550 and AtCg00560 and AtCg00570 and AtCg00580 and AtCg00690 and AtCg00700) or (ATTaz_0_CG10190 and ATTaz_0_CG10310 and ATTaz_0_CG10360 and ATTaz_0_CG10570 and ATTaz_0_CG10700 and ATTaz_0_1G42060 and ATTaz_0_1G59500 and ATTaz_0_1G70150 and ATTaz_0_2G13910 and ATTaz_0_2G29660 and ATTaz_0_2G29860 and ATTaz_0_3G30370 and ATTaz_0_3G46400 and ATTaz_0_4G14310 and AtCg00070 and AtCg00080 and AtCg00220 and AtCg00300 and AtCg00550 and AtCg00560 and AtCg00570 and AtCg00580 and AtCg00690 and AtCg00700) or (ATTaz_0_CG10190 and ATTaz_0_CG10310 and ATTaz_0_CG10360 and ATTaz_0_CG10560 and ATTaz_0_CG10710 and ATTaz_0_1G42060 and ATTaz_0_1G59500 and ATTaz_0_1G70150 and ATTaz_0_2G13910 and ATTaz_0_2G29660 and ATTaz_0_2G29860 and ATTaz_0_3G30370 and ATTaz_0_3G46400 and ATTaz_0_4G14310 and AtCg00070 and AtCg00080 and AtCg00220 and AtCg00300 and AtCg00550 and AtCg00560 and AtCg00570 and AtCg00580 and AtCg00690 and AtCg00700) or (ATTaz_0_CG10110 and ATTaz_0_CG10250 and ATTaz_0_CG10360 and ATTaz_0_CG10700 and ATTaz_0_CG10710 and ATTaz_0_1G42060 and ATTaz_0_1G59500 and ATTaz_0_1G70150 and ATTaz_0_2G13910 and ATTaz_0_2G29660 and ATTaz_0_2G29860 and ATTaz_0_3G30370 and ATTaz_0_3G46400 and ATTaz_0_4G14310 and AtCg00070 and AtCg00080 and AtCg00220 and AtCg00300 and AtCg00550 and AtCg00560 and AtCg00570 and AtCg00580 and AtCg00690 and AtCg00700) or (ATTaz_0_CG10050 and ATTaz_0_CG10310 and ATTaz_0_CG10360 and ATTaz_0_CG10700 and ATTaz_0_CG10710 and ATTaz_0_1G42060 and ATTaz_0_1G59500 and ATTaz_0_1G70150 and ATTaz_0_2G13910 and ATTaz_0_2G29660 and ATTaz_0_2G29860 and ATTaz_0_3G30370 and ATTaz_0_3G46400 and ATTaz_0_4G14310 and AtCg00070 and AtCg00080 and AtCg00220 and AtCg00300 and AtCg00550 and AtCg00560 and AtCg00570 and AtCg00580 and AtCg00690 and AtCg00700) or (ATTaz_0_CG10050 and ATTaz_0_CG10250 and ATTaz_0_CG10360 and ATTaz_0_CG10570 and ATTaz_0_CG10850 and ATTaz_0_1G42060 and ATTaz_0_1G59500 and ATTaz_0_1G70150 and ATTaz_0_2G13910 and ATTaz_0_2G29660 and ATTaz_0_2G29860 and ATTaz_0_3G30370 and ATTaz_0_3G46400 and ATTaz_0_4G14310 and AtCg00070 and AtCg00080 and AtCg00220 and AtCg00300 and AtCg00550 and AtCg00560 and AtCg00570 and AtCg00580 and AtCg00690 and AtCg00700) or (ATTaz_0_CG10050 and ATTaz_0_CG10250 and ATTaz_0_CG10360 and ATTaz_0_CG10560 and ATTaz_0_CG10860 and ATTaz_0_1G42060 and ATTaz_0_1G59500 and ATTaz_0_1G70150 and ATTaz_0_2G13910 and ATTaz_0_2G29660 and ATTaz_0_2G29860 and ATTaz_0_3G30370 and ATTaz_0_3G46400 and ATTaz_0_4G14310 and AtCg00070 and AtCg00080 and AtCg00220 and AtCg00300 and AtCg00550 and AtCg00560 and AtCg00570 and AtCg00580 and AtCg00690 and AtCg00700) or (ATTaz_0_CG10190 and ATTaz_0_CG10250 and ATTaz_0_CG10360 and ATTaz_0_CG10570 and ATTaz_0_CG10700 and ATTaz_0_1G42060 and ATTaz_0_1G59500 and ATTaz_0_1G70150 and ATTaz_0_2G13910 and ATTaz_0_2G29660 and ATTaz_0_2G29860 and ATTaz_0_3G30370 and ATTaz_0_3G46400 and ATTaz_0_4G14310 and AtCg00070 and AtCg00080 and AtCg00220 and AtCg00300 and AtCg00550 and AtCg00560 and AtCg00570 and AtCg00580 and AtCg00690 and AtCg00700) or (ATTaz_0_CG10190 and ATTaz_0_CG10250 and ATTaz_0_CG10360 and ATTaz_0_CG10560 and ATTaz_0_CG10710 and ATTaz_0_1G42060 and ATTaz_0_1G59500 and ATTaz_0_1G70150 and ATTaz_0_2G13910 and ATTaz_0_2G29660 and ATTaz_0_2G29860 and ATTaz_0_3G30370 and ATTaz_0_3G46400 and ATTaz_0_4G14310 and AtCg00070 and AtCg00080 and AtCg00220 and AtCg00300 and AtCg00550 and AtCg00560 and AtCg00570 and AtCg00580 and AtCg00690 and AtCg00700) or (ATTaz_0_CG10050 and ATTaz_0_CG10250 and ATTaz_0_CG10360 and ATTaz_0_CG10700 and ATTaz_0_CG10710 and ATTaz_0_1G42060 and ATTaz_0_1G59500 and ATTaz_0_1G70150 and ATTaz_0_2G13910 and ATTaz_0_2G29660 and ATTaz_0_2G29860 and ATTaz_0_3G30370 and ATTaz_0_3G46400 and ATTaz_0_4G14310 and AtCg00070 and AtCg00080 and AtCg00220 and AtCg00300 and AtCg00550 and AtCg00560 and AtCg00570 and AtCg00580 and AtCg00690 and AtCg00700) or (ATTaz_0_CG10110 and ATTaz_0_CG10310 and ATTaz_0_CG10360 and ATTaz_0_CG10570 and ATTaz_0_CG10700 and ATTaz_0_1G42060 and ATTaz_0_1G59500 and ATTaz_0_1G70150 and ATTaz_0_2G13910 and ATTaz_0_2G29660 and ATTaz_0_2G29860 and ATTaz_0_3G30370 and ATTaz_0_3G46400 and ATTaz_0_4G14310 and AtCg00070 and AtCg00080 and AtCg00220 and AtCg00300 and AtCg00550 and AtCg00560 and AtCg00570 and AtCg00580 and AtCg00690 and AtCg00700) or (ATTaz_0_CG10110 and ATTaz_0_CG10310 and ATTaz_0_CG10360 and ATTaz_0_CG10560 and ATTaz_0_CG10710 and ATTaz_0_1G42060 and ATTaz_0_1G59500 and ATTaz_0_1G70150 and ATTaz_0_2G13910 and ATTaz_0_2G29660 and ATTaz_0_2G29860 and ATTaz_0_3G30370 and ATTaz_0_3G46400 and ATTaz_0_4G14310 and AtCg00070 and AtCg00080 and AtCg00220 and AtCg00300 and AtCg00550 and AtCg00560 and AtCg00570 and AtCg00580 and AtCg00690 and AtCg00700) or (ATTaz_0_CG10190 and ATTaz_0_CG10310 and ATTaz_0_CG10360 and ATTaz_0_CG10560 and ATTaz_0_CG10570 and ATTaz_0_1G42060 and ATTaz_0_1G59500 and ATTaz_0_1G70150 and ATTaz_0_2G13910 and ATTaz_0_2G29660 and ATTaz_0_2G29860 and ATTaz_0_3G30370 and ATTaz_0_3G46400 and ATTaz_0_4G14310 and AtCg00070 and AtCg00080 and AtCg00220 and AtCg00300 and AtCg00550 and AtCg00560 and AtCg00570 and AtCg00580 and AtCg00690 and AtCg00700) or (ATTaz_0_CG10110 and ATTaz_0_CG10250 and ATTaz_0_CG10360 and ATTaz_0_CG10570 and ATTaz_0_CG10700 and ATTaz_0_1G42060 and ATTaz_0_1G59500 and ATTaz_0_1G70150 and ATTaz_0_2G13910 and ATTaz_0_2G29660 and ATTaz_0_2G29860 and ATTaz_0_3G30370 and ATTaz_0_3G46400 and ATTaz_0_4G14310 and AtCg00070 and AtCg00080 and AtCg00220 and AtCg00300 and AtCg00550 and AtCg00560 and AtCg00570 and AtCg00580 and AtCg00690 and AtCg00700) or (ATTaz_0_CG10110 and ATTaz_0_CG10250 and ATTaz_0_CG10360 and ATTaz_0_CG10560 and ATTaz_0_CG10710 and ATTaz_0_1G42060 and ATTaz_0_1G59500 and ATTaz_0_1G70150 and ATTaz_0_2G13910 and ATTaz_0_2G29660 and ATTaz_0_2G29860 and ATTaz_0_3G30370 and ATTaz_0_3G46400 and ATTaz_0_4G14310 and AtCg00070 and AtCg00080 and AtCg00220 and AtCg00300 and AtCg00550 and AtCg00560 and AtCg00570 and AtCg00580 and AtCg00690 and AtCg00700) or (ATTaz_0_CG10050 and ATTaz_0_CG10310 and ATTaz_0_CG10360 and ATTaz_0_CG10570 and ATTaz_0_CG10700 and ATTaz_0_1G42060 and ATTaz_0_1G59500 and ATTaz_0_1G70150 and ATTaz_0_2G13910 and ATTaz_0_2G29660 and ATTaz_0_2G29860 and ATTaz_0_3G30370 and ATTaz_0_3G46400 and ATTaz_0_4G14310 and AtCg00070 and AtCg00080 and AtCg00220 and AtCg00300 and AtCg00550 and AtCg00560 and AtCg00570 and AtCg00580 and AtCg00690 and AtCg00700) or (ATTaz_0_CG10050 and ATTaz_0_CG10310 and ATTaz_0_CG10360 and ATTaz_0_CG10560 and ATTaz_0_CG10710 and ATTaz_0_1G42060 and ATTaz_0_1G59500 and ATTaz_0_1G70150 and ATTaz_0_2G13910 and ATTaz_0_2G29660 and ATTaz_0_2G29860 and ATTaz_0_3G30370 and ATTaz_0_3G46400 and ATTaz_0_4G14310 and AtCg00070 and AtCg00080 and AtCg00220 and AtCg00300 and AtCg00550 and AtCg00560 and AtCg00570 and AtCg00580 and AtCg00690 and AtCg00700) or (ATTaz_0_CG10190 and ATTaz_0_CG10250 and ATTaz_0_CG10360 and ATTaz_0_CG10560 and ATTaz_0_CG10570 and ATTaz_0_1G42060 and ATTaz_0_1G59500 and ATTaz_0_1G70150 and ATTaz_0_2G13910 and ATTaz_0_2G29660 and ATTaz_0_2G29860 and ATTaz_0_3G30370 and ATTaz_0_3G46400 and ATTaz_0_4G14310 and AtCg00070 and AtCg00080 and AtCg00220 and AtCg00300 and AtCg00550 and AtCg00560 and AtCg00570 and AtCg00580 and AtCg00690 and AtCg00700) or (ATTaz_0_CG10050 and ATTaz_0_CG10250 and ATTaz_0_CG10360 and ATTaz_0_CG10570 and ATTaz_0_CG10700 and ATTaz_0_1G42060 and ATTaz_0_1G59500 and ATTaz_0_1G70150 and ATTaz_0_2G13910 and ATTaz_0_2G29660 and ATTaz_0_2G29860 and ATTaz_0_3G30370 and ATTaz_0_3G46400 and ATTaz_0_4G14310 and AtCg00070 and AtCg00080 and AtCg00220 and AtCg00300 and AtCg00550 and AtCg00560 and AtCg00570 and AtCg00580 and AtCg00690 and AtCg00700) or (ATTaz_0_CG10050 and ATTaz_0_CG10250 and ATTaz_0_CG10360 and ATTaz_0_CG10560 and ATTaz_0_CG10710 and ATTaz_0_1G42060 and ATTaz_0_1G59500 and ATTaz_0_1G70150 and ATTaz_0_2G13910 and ATTaz_0_2G29660 and ATTaz_0_2G29860 and ATTaz_0_3G30370 and ATTaz_0_3G46400 and ATTaz_0_4G14310 and AtCg00070 and AtCg00080 and AtCg00220 and AtCg00300 and AtCg00550 and AtCg00560 and AtCg00570 and AtCg00580 and AtCg00690 and AtCg00700) or (ATTaz_0_CG10110 and ATTaz_0_CG10310 and ATTaz_0_CG10360 and ATTaz_0_CG10560 and ATTaz_0_CG10570 and ATTaz_0_1G42060 and ATTaz_0_1G59500 and ATTaz_0_1G70150 and ATTaz_0_2G13910 and ATTaz_0_2G29660 and ATTaz_0_2G29860 and ATTaz_0_3G30370 and ATTaz_0_3G46400 and ATTaz_0_4G14310 and AtCg00070 and AtCg00080 and AtCg00220 and AtCg00300 and AtCg00550 and AtCg00560 and AtCg00570 and AtCg00580 and AtCg00690 and AtCg00700) or (ATTaz_0_CG10110 and ATTaz_0_CG10250 and ATTaz_0_CG10360 and ATTaz_0_CG10560 and ATTaz_0_CG10570 and ATTaz_0_1G42060 and ATTaz_0_1G59500 and ATTaz_0_1G70150 and ATTaz_0_2G13910 and ATTaz_0_2G29660 and ATTaz_0_2G29860 and ATTaz_0_3G30370 and ATTaz_0_3G46400 and ATTaz_0_4G14310 and AtCg00070 and AtCg00080 and AtCg00220 and AtCg00300 and AtCg00550 and AtCg00560 and AtCg00570 and AtCg00580 and AtCg00690 and AtCg00700) or (ATTaz_0_CG10050 and ATTaz_0_CG10310 and ATTaz_0_CG10360 and ATTaz_0_CG10560 and ATTaz_0_CG10570 and ATTaz_0_1G42060 and ATTaz_0_1G59500 and ATTaz_0_1G70150 and ATTaz_0_2G13910 and ATTaz_0_2G29660 and ATTaz_0_2G29860 and ATTaz_0_3G30370 and ATTaz_0_3G46400 and ATTaz_0_4G14310 and AtCg00070 and AtCg00080 and AtCg00220 and AtCg00300 and AtCg00550 and AtCg00560 and AtCg00570 and AtCg00580 and AtCg00690 and AtCg00700) or (ATTaz_0_CG10050 and ATTaz_0_CG10250 and ATTaz_0_CG10360 and ATTaz_0_CG10560 and ATTaz_0_CG10570 and ATTaz_0_1G42060 and ATTaz_0_1G59500 and ATTaz_0_1G70150 and ATTaz_0_2G13910 and ATTaz_0_2G29660 and ATTaz_0_2G29860 and ATTaz_0_3G30370 and ATTaz_0_3G46400 and ATTaz_0_4G14310 and AtCg00070 and AtCg00080 and AtCg00220 and AtCg00300 and AtCg00550 and AtCg00560 and AtCg00570 and AtCg00580 and AtCg00690 and AtCg00700) or (ATTaz_0_CG10310 and ATTaz_0_CG10360 and ATTaz_0_CG10990 and ATTaz_0_CG11080 and ATTaz_0_CG11200 and ATTaz_0_1G15460 and ATTaz_0_1G42060 and ATTaz_0_1G59500 and ATTaz_0_1G70150 and ATTaz_0_2G13910 and ATTaz_0_2G29660 and ATTaz_0_3G30370 and ATTaz_0_3G46400 and ATTaz_0_4G28460 and AtCg00070 and AtCg00080 and AtCg00220 and AtCg00300 and AtCg00550 and AtCg00560 and AtCg00570 and AtCg00580 and AtCg00690 and AtCg00700) or (ATTaz_0_CG10250 and ATTaz_0_CG10360 and ATTaz_0_CG10990 and ATTaz_0_CG11080 and ATTaz_0_CG11200 and ATTaz_0_1G15460 and ATTaz_0_1G42060 and ATTaz_0_1G59500 and ATTaz_0_1G70150 and ATTaz_0_2G13910 and ATTaz_0_2G29660 and ATTaz_0_3G30370 and ATTaz_0_3G46400 and ATTaz_0_4G28460 and AtCg00070 and AtCg00080 and AtCg00220 and AtCg00300 and AtCg00550 and AtCg00560 and AtCg00570 and AtCg00580 and AtCg00690 and AtCg00700) or (ATTaz_0_CG10310 and ATTaz_0_CG10360 and ATTaz_0_CG10990 and ATTaz_0_CG11000 and ATTaz_0_CG11200 and ATTaz_0_1G15460 and ATTaz_0_1G42060 and ATTaz_0_1G59500 and ATTaz_0_1G70150 and ATTaz_0_2G13910 and ATTaz_0_2G29660 and ATTaz_0_3G30370 and ATTaz_0_3G46400 and ATTaz_0_4G28460 and AtCg00070 and AtCg00080 and AtCg00220 and AtCg00300 and AtCg00550 and AtCg00560 and AtCg00570 and AtCg00580 and AtCg00690 and AtCg00700) or (ATTaz_0_CG10310 and ATTaz_0_CG10360 and ATTaz_0_CG10850 and ATTaz_0_CG11080 and ATTaz_0_CG11200 and ATTaz_0_1G15460 and ATTaz_0_1G42060 and ATTaz_0_1G59500 and ATTaz_0_1G70150 and ATTaz_0_2G13910 and ATTaz_0_2G29660 and ATTaz_0_3G30370 and ATTaz_0_3G46400 and ATTaz_0_4G28460 and AtCg00070 and AtCg00080 and AtCg00220 and AtCg00300 and AtCg00550 and AtCg00560 and AtCg00570 and AtCg00580 and AtCg00690 and AtCg00700) or (ATTaz_0_CG10250 and ATTaz_0_CG10360 and ATTaz_0_CG10990 and ATTaz_0_CG11000 and ATTaz_0_CG11200 and ATTaz_0_1G15460 and ATTaz_0_1G42060 and ATTaz_0_1G59500 and ATTaz_0_1G70150 and ATTaz_0_2G13910 and ATTaz_0_2G29660 and ATTaz_0_3G30370 and ATTaz_0_3G46400 and ATTaz_0_4G28460 and AtCg00070 and AtCg00080 and AtCg00220 and AtCg00300 and AtCg00550 and AtCg00560 and AtCg00570 and AtCg00580 and AtCg00690 and AtCg00700) or (ATTaz_0_CG10250 and ATTaz_0_CG10360 and ATTaz_0_CG10850 and ATTaz_0_CG11080 and ATTaz_0_CG11200 and ATTaz_0_1G15460 and ATTaz_0_1G42060 and ATTaz_0_1G59500 and ATTaz_0_1G70150 and ATTaz_0_2G13910 and ATTaz_0_2G29660 and ATTaz_0_3G30370 and ATTaz_0_3G46400 and ATTaz_0_4G28460 and AtCg00070 and AtCg00080 and AtCg00220 and AtCg00300 and AtCg00550 and AtCg00560 and AtCg00570 and AtCg00580 and AtCg00690 and AtCg00700) or (ATTaz_0_CG10310 and ATTaz_0_CG10360 and ATTaz_0_CG10860 and ATTaz_0_CG10990 and ATTaz_0_CG11200 and ATTaz_0_1G15460 and ATTaz_0_1G42060 and ATTaz_0_1G59500 and ATTaz_0_1G70150 and ATTaz_0_2G13910 and ATTaz_0_2G29660 and ATTaz_0_3G30370 and ATTaz_0_3G46400 and ATTaz_0_4G28460 and AtCg00070 and AtCg00080 and AtCg00220 and AtCg00300 and AtCg00550 and AtCg00560 and AtCg00570 and AtCg00580 and AtCg00690 and AtCg00700) or (ATTaz_0_CG10310 and ATTaz_0_CG10360 and ATTaz_0_CG10850 and ATTaz_0_CG11000 and ATTaz_0_CG11200 and ATTaz_0_1G15460 and ATTaz_0_1G42060 and ATTaz_0_1G59500 and ATTaz_0_1G70150 and ATTaz_0_2G13910 and ATTaz_0_2G29660 and ATTaz_0_3G30370 and ATTaz_0_3G46400 and ATTaz_0_4G28460 and AtCg00070 and AtCg00080 and AtCg00220 and AtCg00300 and AtCg00550 and AtCg00560 and AtCg00570 and AtCg00580 and AtCg00690 and AtCg00700) or (ATTaz_0_CG10250 and ATTaz_0_CG10360 and ATTaz_0_CG10860 and ATTaz_0_CG10990 and ATTaz_0_CG11200 and ATTaz_0_1G15460 and ATTaz_0_1G42060 and ATTaz_0_1G59500 and ATTaz_0_1G70150 and ATTaz_0_2G13910 and ATTaz_0_2G29660 and ATTaz_0_3G30370 and ATTaz_0_3G46400 and ATTaz_0_4G28460 and AtCg00070 and AtCg00080 and AtCg00220 and AtCg00300 and AtCg00550 and AtCg00560 and AtCg00570 and AtCg00580 and AtCg00690 and AtCg00700) or (ATTaz_0_CG10250 and ATTaz_0_CG10360 and ATTaz_0_CG10850 and ATTaz_0_CG11000 and ATTaz_0_CG11200 and ATTaz_0_1G15460 and ATTaz_0_1G42060 and ATTaz_0_1G59500 and ATTaz_0_1G70150 and ATTaz_0_2G13910 and ATTaz_0_2G29660 and ATTaz_0_3G30370 and ATTaz_0_3G46400 and ATTaz_0_4G28460 and AtCg00070 and AtCg00080 and AtCg00220 and AtCg00300 and AtCg00550 and AtCg00560 and AtCg00570 and AtCg00580 and AtCg00690 and AtCg00700) or (ATTaz_0_CG10310 and ATTaz_0_CG10360 and ATTaz_0_CG10700 and ATTaz_0_CG11080 and ATTaz_0_CG11200 and ATTaz_0_1G15460 and ATTaz_0_1G42060 and ATTaz_0_1G59500 and ATTaz_0_1G70150 and ATTaz_0_2G13910 and ATTaz_0_2G29660 and ATTaz_0_3G30370 and ATTaz_0_3G46400 and ATTaz_0_4G28460 and AtCg00070 and AtCg00080 and AtCg00220 and AtCg00300 and AtCg00550 and AtCg00560 and AtCg00570 and AtCg00580 and AtCg00690 and AtCg00700) or (ATTaz_0_CG10250 and ATTaz_0_CG10360 and ATTaz_0_CG10700 and ATTaz_0_CG11080 and ATTaz_0_CG11200 and ATTaz_0_1G15460 and ATTaz_0_1G42060 and ATTaz_0_1G59500 and ATTaz_0_1G70150 and ATTaz_0_2G13910 and ATTaz_0_2G29660 and ATTaz_0_3G30370 and ATTaz_0_3G46400 and ATTaz_0_4G28460 and AtCg00070 and AtCg00080 and AtCg00220 and AtCg00300 and AtCg00550 and AtCg00560 and AtCg00570 and AtCg00580 and AtCg00690 and AtCg00700) or (ATTaz_0_CG10310 and ATTaz_0_CG10360 and ATTaz_0_CG10850 and ATTaz_0_CG10860 and ATTaz_0_CG11200 and ATTaz_0_1G15460 and ATTaz_0_1G42060 and ATTaz_0_1G59500 and ATTaz_0_1G70150 and ATTaz_0_2G13910 and ATTaz_0_2G29660 and ATTaz_0_3G30370 and ATTaz_0_3G46400 and ATTaz_0_4G28460 and AtCg00070 and AtCg00080 and AtCg00220 and AtCg00300 and AtCg00550 and AtCg00560 and AtCg00570 and AtCg00580 and AtCg00690 and AtCg00700) or (ATTaz_0_CG10310 and ATTaz_0_CG10360 and ATTaz_0_CG10710 and ATTaz_0_CG10990 and ATTaz_0_CG11200 and ATTaz_0_1G15460 and ATTaz_0_1G42060 and ATTaz_0_1G59500 and ATTaz_0_1G70150 and ATTaz_0_2G13910 and ATTaz_0_2G29660 and ATTaz_0_3G30370 and ATTaz_0_3G46400 and ATTaz_0_4G28460 and AtCg00070 and AtCg00080 and AtCg00220 and AtCg00300 and AtCg00550 and AtCg00560 and AtCg00570 and AtCg00580 and AtCg00690 and AtCg00700) or (ATTaz_0_CG10310 and ATTaz_0_CG10360 and ATTaz_0_CG10700 and ATTaz_0_CG11000 and ATTaz_0_CG11200 and ATTaz_0_1G15460 and ATTaz_0_1G42060 and ATTaz_0_1G59500 and ATTaz_0_1G70150 and ATTaz_0_2G13910 and ATTaz_0_2G29660 and ATTaz_0_3G30370 and ATTaz_0_3G46400 and ATTaz_0_4G28460 and AtCg00070 and AtCg00080 and AtCg00220 and AtCg00300 and AtCg00550 and AtCg00560 and AtCg00570 and AtCg00580 and AtCg00690 and AtCg00700) or (ATTaz_0_CG10250 and ATTaz_0_CG10360 and ATTaz_0_CG10850 and ATTaz_0_CG10860 and ATTaz_0_CG11200 and ATTaz_0_1G15460 and ATTaz_0_1G42060 and ATTaz_0_1G59500 and ATTaz_0_1G70150 and ATTaz_0_2G13910 and ATTaz_0_2G29660 and ATTaz_0_3G30370 and ATTaz_0_3G46400 and ATTaz_0_4G28460 and AtCg00070 and AtCg00080 and AtCg00220 and AtCg00300 and AtCg00550 and AtCg00560 and AtCg00570 and AtCg00580 and AtCg00690 and AtCg00700) or (ATTaz_0_CG10310 and ATTaz_0_CG10360 and ATTaz_0_CG10560 and ATTaz_0_CG11080 and ATTaz_0_CG11200 and ATTaz_0_1G15460 and ATTaz_0_1G42060 and ATTaz_0_1G59500 and ATTaz_0_1G70150 and ATTaz_0_2G13910 and ATTaz_0_2G29660 and ATTaz_0_3G30370 and ATTaz_0_3G46400 and ATTaz_0_4G28460 and AtCg00070 and AtCg00080 and AtCg00220 and AtCg00300 and AtCg00550 and AtCg00560 and AtCg00570 and AtCg00580 and AtCg00690 and AtCg00700) or (ATTaz_0_CG10250 and ATTaz_0_CG10360 and ATTaz_0_CG10710 and ATTaz_0_CG10990 and ATTaz_0_CG11200 and ATTaz_0_1G15460 and ATTaz_0_1G42060 and ATTaz_0_1G59500 and ATTaz_0_1G70150 and ATTaz_0_2G13910 and ATTaz_0_2G29660 and ATTaz_0_3G30370 and ATTaz_0_3G46400 and ATTaz_0_4G28460 and AtCg00070 and AtCg00080 and AtCg00220 and AtCg00300 and AtCg00550 and AtCg00560 and AtCg00570 and AtCg00580 and AtCg00690 and AtCg00700) or (ATTaz_0_CG10250 and ATTaz_0_CG10360 and ATTaz_0_CG10700 and ATTaz_0_CG11000 and ATTaz_0_CG11200 and ATTaz_0_1G15460 and ATTaz_0_1G42060 and ATTaz_0_1G59500 and ATTaz_0_1G70150 and ATTaz_0_2G13910 and ATTaz_0_2G29660 and ATTaz_0_3G30370 and ATTaz_0_3G46400 and ATTaz_0_4G28460 and AtCg00070 and AtCg00080 and AtCg00220 and AtCg00300 and AtCg00550 and AtCg00560 and AtCg00570 and AtCg00580 and AtCg00690 and AtCg00700) or (ATTaz_0_CG10250 and ATTaz_0_CG10360 and ATTaz_0_CG10560 and ATTaz_0_CG11080 and ATTaz_0_CG11200 and ATTaz_0_1G15460 and ATTaz_0_1G42060 and ATTaz_0_1G59500 and ATTaz_0_1G70150 and ATTaz_0_2G13910 and ATTaz_0_2G29660 and ATTaz_0_3G30370 and ATTaz_0_3G46400 and ATTaz_0_4G28460 and AtCg00070 and AtCg00080 and AtCg00220 and AtCg00300 and AtCg00550 and AtCg00560 and AtCg00570 and AtCg00580 and AtCg00690 and AtCg00700) or (ATTaz_0_CG10310 and ATTaz_0_CG10360 and ATTaz_0_CG10710 and ATTaz_0_CG10850 and ATTaz_0_CG11200 and ATTaz_0_1G15460 and ATTaz_0_1G42060 and ATTaz_0_1G59500 and ATTaz_0_1G70150 and ATTaz_0_2G13910 and ATTaz_0_2G29660 and ATTaz_0_3G30370 and ATTaz_0_3G46400 and ATTaz_0_4G28460 and AtCg00070 and AtCg00080 and AtCg00220 and AtCg00300 and AtCg00550 and AtCg00560 and AtCg00570 and AtCg00580 and AtCg00690 and AtCg00700) or (ATTaz_0_CG10310 and ATTaz_0_CG10360 and ATTaz_0_CG10700 and ATTaz_0_CG10860 and ATTaz_0_CG11200 and ATTaz_0_1G15460 and ATTaz_0_1G42060 and ATTaz_0_1G59500 and ATTaz_0_1G70150 and ATTaz_0_2G13910 and ATTaz_0_2G29660 and ATTaz_0_3G30370 and ATTaz_0_3G46400 and ATTaz_0_4G28460 and AtCg00070 and AtCg00080 and AtCg00220 and AtCg00300 and AtCg00550 and AtCg00560 and AtCg00570 and AtCg00580 and AtCg00690 and AtCg00700) or (ATTaz_0_CG10310 and ATTaz_0_CG10360 and ATTaz_0_CG10570 and ATTaz_0_CG10990 and ATTaz_0_CG11200 and ATTaz_0_1G15460 and ATTaz_0_1G42060 and ATTaz_0_1G59500 and ATTaz_0_1G70150 and ATTaz_0_2G13910 and ATTaz_0_2G29660 and ATTaz_0_3G30370 and ATTaz_0_3G46400 and ATTaz_0_4G28460 and AtCg00070 and AtCg00080 and AtCg00220 and AtCg00300 and AtCg00550 and AtCg00560 and AtCg00570 and AtCg00580 and AtCg00690 and AtCg00700) or (ATTaz_0_CG10310 and ATTaz_0_CG10360 and ATTaz_0_CG10560 and ATTaz_0_CG11000 and ATTaz_0_CG11200 and ATTaz_0_1G15460 and ATTaz_0_1G42060 and ATTaz_0_1G59500 and ATTaz_0_1G70150 and ATTaz_0_2G13910 and ATTaz_0_2G29660 and ATTaz_0_3G30370 and ATTaz_0_3G46400 and ATTaz_0_4G28460 and AtCg00070 and AtCg00080 and AtCg00220 and AtCg00300 and AtCg00550 and AtCg00560 and AtCg00570 and AtCg00580 and AtCg00690 and AtCg00700) or (ATTaz_0_CG10250 and ATTaz_0_CG10360 and ATTaz_0_CG10710 and ATTaz_0_CG10850 and ATTaz_0_CG11200 and ATTaz_0_1G15460 and ATTaz_0_1G42060 and ATTaz_0_1G59500 and ATTaz_0_1G70150 and ATTaz_0_2G13910 and ATTaz_0_2G29660 and ATTaz_0_3G30370 and ATTaz_0_3G46400 and ATTaz_0_4G28460 and AtCg00070 and AtCg00080 and AtCg00220 and AtCg00300 and AtCg00550 and AtCg00560 and AtCg00570 and AtCg00580 and AtCg00690 and AtCg00700) or (ATTaz_0_CG10250 and ATTaz_0_CG10360 and ATTaz_0_CG10700 and ATTaz_0_CG10860 and ATTaz_0_CG11200 and ATTaz_0_1G15460 and ATTaz_0_1G42060 and ATTaz_0_1G59500 and ATTaz_0_1G70150 and ATTaz_0_2G13910 and ATTaz_0_2G29660 and ATTaz_0_3G30370 and ATTaz_0_3G46400 and ATTaz_0_4G28460 and AtCg00070 and AtCg00080 and AtCg00220 and AtCg00300 and AtCg00550 and AtCg00560 and AtCg00570 and AtCg00580 and AtCg00690 and AtCg00700) or (ATTaz_0_CG10250 and ATTaz_0_CG10360 and ATTaz_0_CG10570 and ATTaz_0_CG10990 and ATTaz_0_CG11200 and ATTaz_0_1G15460 and ATTaz_0_1G42060 and ATTaz_0_1G59500 and ATTaz_0_1G70150 and ATTaz_0_2G13910 and ATTaz_0_2G29660 and ATTaz_0_3G30370 and ATTaz_0_3G46400 and ATTaz_0_4G28460 and AtCg00070 and AtCg00080 and AtCg00220 and AtCg00300 and AtCg00550 and AtCg00560 and AtCg00570 and AtCg00580 and AtCg00690 and AtCg00700) or (ATTaz_0_CG10250 and ATTaz_0_CG10360 and ATTaz_0_CG10560 and ATTaz_0_CG11000 and ATTaz_0_CG11200 and ATTaz_0_1G15460 and ATTaz_0_1G42060 and ATTaz_0_1G59500 and ATTaz_0_1G70150 and ATTaz_0_2G13910 and ATTaz_0_2G29660 and ATTaz_0_3G30370 and ATTaz_0_3G46400 and ATTaz_0_4G28460 and AtCg00070 and AtCg00080 and AtCg00220 and AtCg00300 and AtCg00550 and AtCg00560 and AtCg00570 and AtCg00580 and AtCg00690 and AtCg00700) or (ATTaz_0_CG10310 and ATTaz_0_CG10360 and ATTaz_0_CG10570 and ATTaz_0_CG10850 and ATTaz_0_CG11200 and ATTaz_0_1G15460 and ATTaz_0_1G42060 and ATTaz_0_1G59500 and ATTaz_0_1G70150 and ATTaz_0_2G13910 and ATTaz_0_2G29660 and ATTaz_0_3G30370 and ATTaz_0_3G46400 and ATTaz_0_4G28460 and AtCg00070 and AtCg00080 and AtCg00220 and AtCg00300 and AtCg00550 and AtCg00560 and AtCg00570 and AtCg00580 and AtCg00690 and AtCg00700) or (ATTaz_0_CG10310 and ATTaz_0_CG10360 and ATTaz_0_CG10560 and ATTaz_0_CG10860 and ATTaz_0_CG11200 and ATTaz_0_1G15460 and ATTaz_0_1G42060 and ATTaz_0_1G59500 and ATTaz_0_1G70150 and ATTaz_0_2G13910 and ATTaz_0_2G29660 and ATTaz_0_3G30370 and ATTaz_0_3G46400 and ATTaz_0_4G28460 and AtCg00070 and AtCg00080 and AtCg00220 and AtCg00300 and AtCg00550 and AtCg00560 and AtCg00570 and AtCg00580 and AtCg00690 and AtCg00700) or (ATTaz_0_CG10310 and ATTaz_0_CG10360 and ATTaz_0_CG10700 and ATTaz_0_CG10710 and ATTaz_0_CG11200 and ATTaz_0_1G15460 and ATTaz_0_1G42060 and ATTaz_0_1G59500 and ATTaz_0_1G70150 and ATTaz_0_2G13910 and ATTaz_0_2G29660 and ATTaz_0_3G30370 and ATTaz_0_3G46400 and ATTaz_0_4G28460 and AtCg00070 and AtCg00080 and AtCg00220 and AtCg00300 and AtCg00550 and AtCg00560 and AtCg00570 and AtCg00580 and AtCg00690 and AtCg00700) or (ATTaz_0_CG10250 and ATTaz_0_CG10360 and ATTaz_0_CG10570 and ATTaz_0_CG10850 and ATTaz_0_CG11200 and ATTaz_0_1G15460 and ATTaz_0_1G42060 and ATTaz_0_1G59500 and ATTaz_0_1G70150 and ATTaz_0_2G13910 and ATTaz_0_2G29660 and ATTaz_0_3G30370 and ATTaz_0_3G46400 and ATTaz_0_4G28460 and AtCg00070 and AtCg00080 and AtCg00220 and AtCg00300 and AtCg00550 and AtCg00560 and AtCg00570 and AtCg00580 and AtCg00690 and AtCg00700) or (ATTaz_0_CG10250 and ATTaz_0_CG10360 and ATTaz_0_CG10560 and ATTaz_0_CG10860 and ATTaz_0_CG11200 and ATTaz_0_1G15460 and ATTaz_0_1G42060 and ATTaz_0_1G59500 and ATTaz_0_1G70150 and ATTaz_0_2G13910 and ATTaz_0_2G29660 and ATTaz_0_3G30370 and ATTaz_0_3G46400 and ATTaz_0_4G28460 and AtCg00070 and AtCg00080 and AtCg00220 and AtCg00300 and AtCg00550 and AtCg00560 and AtCg00570 and AtCg00580 and AtCg00690 and AtCg00700) or (ATTaz_0_CG10250 and ATTaz_0_CG10360 and ATTaz_0_CG10700 and ATTaz_0_CG10710 and ATTaz_0_CG11200 and ATTaz_0_1G15460 and ATTaz_0_1G42060 and ATTaz_0_1G59500 and ATTaz_0_1G70150 and ATTaz_0_2G13910 and ATTaz_0_2G29660 and ATTaz_0_3G30370 and ATTaz_0_3G46400 and ATTaz_0_4G28460 and AtCg00070 and AtCg00080 and AtCg00220 and AtCg00300 and AtCg00550 and AtCg00560 and AtCg00570 and AtCg00580 and AtCg00690 and AtCg00700) or (ATTaz_0_CG10310 and ATTaz_0_CG10360 and ATTaz_0_CG10570 and ATTaz_0_CG10700 and ATTaz_0_CG11200 and ATTaz_0_1G15460 and ATTaz_0_1G42060 and ATTaz_0_1G59500 and ATTaz_0_1G70150 and ATTaz_0_2G13910 and ATTaz_0_2G29660 and ATTaz_0_3G30370 and ATTaz_0_3G46400 and ATTaz_0_4G28460 and AtCg00070 and AtCg00080 and AtCg00220 and AtCg00300 and AtCg00550 and AtCg00560 and AtCg00570 and AtCg00580 and AtCg00690 and AtCg00700) or (ATTaz_0_CG10310 and ATTaz_0_CG10360 and ATTaz_0_CG10560 and ATTaz_0_CG10710 and ATTaz_0_CG11200 and ATTaz_0_1G15460 and ATTaz_0_1G42060 and ATTaz_0_1G59500 and ATTaz_0_1G70150 and ATTaz_0_2G13910 and ATTaz_0_2G29660 and ATTaz_0_3G30370 and ATTaz_0_3G46400 and ATTaz_0_4G28460 and AtCg00070 and AtCg00080 and AtCg00220 and AtCg00300 and AtCg00550 and AtCg00560 and AtCg00570 and AtCg00580 and AtCg00690 and AtCg00700) or (ATTaz_0_CG10250 and ATTaz_0_CG10360 and ATTaz_0_CG10570 and ATTaz_0_CG10700 and ATTaz_0_CG11200 and ATTaz_0_1G15460 and ATTaz_0_1G42060 and ATTaz_0_1G59500 and ATTaz_0_1G70150 and ATTaz_0_2G13910 and ATTaz_0_2G29660 and ATTaz_0_3G30370 and ATTaz_0_3G46400 and ATTaz_0_4G28460 and AtCg00070 and AtCg00080 and AtCg00220 and AtCg00300 and AtCg00550 and AtCg00560 and AtCg00570 and AtCg00580 and AtCg00690 and AtCg00700) or (ATTaz_0_CG10250 and ATTaz_0_CG10360 and ATTaz_0_CG10560 and ATTaz_0_CG10710 and ATTaz_0_CG11200 and ATTaz_0_1G15460 and ATTaz_0_1G42060 and ATTaz_0_1G59500 and ATTaz_0_1G70150 and ATTaz_0_2G13910 and

Subsystem: Lightreactions